One subsystem of EMBL GEMs Caecibacter massiliensis Marseille P2974, a genome-scale metabolic model of Caecibacter massiliensis Marseille P2974: 3 reactions and 3 genes.
The model file names no subsystems; reactions are grouped by the subsystem or pathway that their identifiers have in BiGG, VMH, KEGG or MetaCyc, so a group may be only a fragment of its pathway.

reaction | equation | compartment | EC | gene rule | PMID
4-hydroxybutanoyl-CoA dehydratase | 4-Hydroxybutanoyl-CoA => H2O + Vinylacetyl-CoA | cytosol | - | WP_059076353.1 | -
R R  butanediol dehydrogenase | NAD+ + R R 2 3 Butanediol <=> H+ + NADH + R Acetoin | cytosol | 1.1.1.4 | WP_075581846.1 | -
HCO3 equilibration reaction | CO2 + H2O <=> H+ + Bicarbonate | cytosol | 4.2.1.1 | WP_075581852.1 (can also be spontaneous) | -

Genes: WP_059076353.1, WP_075581846.1, WP_075581852.1

Subsystem: Butanoate metabolism